One subsystem of output (mishakula-group/BioEMMA_article), a genome-scale metabolic model of an organism or community that the file does not name: 4 reactions and 1 gene.

1. 2,6-Dioxo-6-phenylhexa-3-enoate benzoylhydrolase, EC 3.7.1.8
   H2O + 2,6-Dioxo-6-phenylhexa-3-enoate => H+ + Benzoate + Oxopent-4-enoate  (cytosol)
   Genes: GJPNBCKF_03368
   MetaNetX MNXR107612

2. 2-Hydroxy-6-oxo-6-(4'-chlorophenyl)-hexa-2,4-dienoate benzoylhydrolase, EC 3.7.1.8
   H2O + 2-Hydroxy-6-oxo-6-(4'-chlorophenyl)-hexa-2,4-dienoate => H+ + Oxopent-4-enoate + 4-Chlorobenzoate  (cytosol)
   Genes: GJPNBCKF_03368
   KEGG R05359; MetaNetX MNXR109510

3. 2-hydroxy-6-oxo-6-(2-hydroxyphenyl)-hexa-2,4-dienoate benzoylhydrolase, EC 3.7.1.8
   H2O + 2-Hydroxy-6-oxo-6-(2-hydroxyphenyl)-hexa-2,4-dienoate => H+ + Oxopent-4-enoate + SALC  (cytosol)
   Genes: GJPNBCKF_03368
   MetaNetX MNXR109511

4. 2-hydroxy-6-oxo-6-(2-hydroxyphenoxy)-hexa-2,4-dienoate benzoylhydrolase, EC 3.7.1.8
   H2O + 2-Hydroxy-6-oxo-6-(2-hydroxyphenoxy)-hexa-2,4-dienoate <=> H+ + Catechol + 2-Hydroxymuconate  (cytosol)
   Genes: GJPNBCKF_03368
   MetaNetX MNXR109512

Subsystem: 2-hydroxybiphenyl degradation